Cardiolipin Biosynthesis CL(16:0/i-18:0/21:0/24:0) (SMP0208954)

Organism: Homo sapiens
Category: Metabolite Pathway / Metabolic

Summary:
Cardiolipin (CL) is an important component of the inner mitochondrial membrane where it constitutes about 20% of the total lipid composition. It is essential for the optimal function of numerous enzymes that are involved in mitochondrial energy metabolism (Wikipedia). Cardiolipin biosynthesis occurs mainly in the mitochondria, but there also exists an alternative synthesis route for CDP-diacylglycerol that takes place in the endoplasmic reticulum. This second route may supplement this pathway. All membrane-localized enzymes are coloured dark green in the image. First, dihydroxyacetone phosphate (or glycerone phosphate) from glycolysis is used by the cytosolic enzyme glycerol-3-phosphate dehydrogenase [NAD(+)] to synthesize sn-glycerol 3-phosphate. Second, the mitochondrial outer membrane enzyme glycerol-3-phosphate acyltransferase esterifies an acyl-group to the sn-1 position of sn-glycerol 3-phosphate to form 1-acyl-sn-glycerol 3-phosphate (lysophosphatidic acid or LPA). Third, the enzyme 1-acyl-sn-glycerol-3-phosphate acyltransferase converts LPA into phosphatidic acid (PA or 1,2-diacyl-sn-glycerol 3-phosphate) by esterifying an acyl-group to the sn-2 position of the glycerol backbone. PA is then transferred to the inner mitochondrial membrane to continue cardiolipin synthesis. Fourth, magnesium-dependent phosphatidate cytidylyltransferase catalyzes the conversion of PA into CDP-diacylglycerol. Fifth, CDP-diacylglycerol--glycerol-3-phosphate 3-phosphatidyltransferase synthesizes phosphatidylglycerophosphate (PGP). Sixth, phosphatidylglycerophosphatase and protein-tyrosine phosphatase dephosphorylates PGP to form phosphatidylglycerol (PG). Last, cardiolipin synthase catalyzes the synthesis of cardiolipin by transferring a phosphatidyl group from a second CDP-diacylglycerol to PG. It requires a divalent metal cation cofactor.

References:
PMID 16678169, PMID 21173190, PMID 22409430, PMID 18238778, PMID 16460752, PMID 24549054, PMID 7772607, PMID 14702039, PMID 17974005